Cell Envelope Biosynthesis in Parabacteroides distasonis ATCC 8503
Subsystem of Parabacteroides distasonis ATCC 8503 (maitevs/proyecto_redes), a genome-scale metabolic model of Parabacteroides distasonis ATCC 8503. It holds 52 reactions and 45 genes.
The model file names no subsystems; reactions are grouped by the subsystem or pathway that their identifiers have in BiGG, VMH, KEGG or MetaCyc, so a group may be only a fragment of its pathway.

- Acetoacetyl-ACP + Proton + Nicotinamide adenine dinucleotide phosphate - reduced <-> (R)-3-hydroxybutanoyl-ACP + Nicotinamide adenine dinucleotide phosphate in the cytosol. 3-oxoacyl-[acyl-carrier-protein] reductase (n-C4:0) (EC 1.1.1.100), encoded by 435591.18.peg.1525 or 435591.18.peg.571 or 435591.18.peg.2810 or 435591.18.peg.567.
- (R)-3-hydroxybutanoyl-ACP -> But-2-enoyl-ACP + Water in the cytosol. 3-hydroxyacyl-[acyl-carrier-protein] dehydratase (n-C4:0) (EC 4.2.1.58), encoded by 435591.18.peg.2139.
- But-2-enoyl-ACP + Proton + Nicotinamide adenine dinucleotide - reduced -> Butyryl-ACP (n-C4:0ACP) + Nicotinamide adenine dinucleotide in the cytosol. Enoyl-[acyl-carrier-protein] reductase (NADH) (n-C4:0) (EC 2.3.1.-), encoded by 435591.18.peg.3438.
- Butyryl-ACP (n-C4:0ACP) + Proton + Malonyl-[acyl-carrier protein] -> 3-oxohexanoyl-ACP + Acyl carrier protein + Carbon dioxide in the cytosol. 3-oxoacyl-[acyl-carrier-protein] synthase (n-C6:0) (EC 2.3.1.86), encoded by (435591.18.peg.1526 or 435591.18.peg.2478 or 435591.18.peg.3703 or 435591.18.peg.568) and 435591.18.peg.2863.
- 3-oxohexanoyl-ACP + Proton + Nicotinamide adenine dinucleotide phosphate - reduced <-> R-3-Hydroxyhexanoyl-ACP + Nicotinamide adenine dinucleotide phosphate in the cytosol. 3-oxoacyl-[acyl-carrier-protein] reductase (n-C6:0) (EC 1.1.1.100, 2.3.1.-, 2.3.1.85), encoded by 435591.18.peg.1525 or 435591.18.peg.571 or 435591.18.peg.2810 or 435591.18.peg.567.
- R-3-Hydroxyhexanoyl-ACP -> Water + (2E)-Hexenoyl-ACP in the cytosol. 3-hydroxyacyl-[acyl-carrier-protein] dehydratase (n-C6:0) (EC 2.3.1.-, 2.3.1.85, 2.3.1.86), encoded by 435591.18.peg.2139.
- Proton + Nicotinamide adenine dinucleotide - reduced + (2E)-Hexenoyl-ACP -> Hexanoyl-ACP (n-C6:0ACP) + Nicotinamide adenine dinucleotide in the cytosol. Enoyl-[acyl-carrier-protein] reductase (NADH) (n-C6:0) (EC 2.3.1.-), encoded by 435591.18.peg.3438.
- Proton + Hexanoyl-ACP (n-C6:0ACP) + Malonyl-[acyl-carrier protein] -> 3-oxooctanoyl-ACP + Acyl carrier protein + Carbon dioxide in the cytosol. 3-oxoacyl-[acyl-carrier-protein] synthase (n-C8:0) (EC 2.3.1.86), encoded by (435591.18.peg.1526 or 435591.18.peg.2478 or 435591.18.peg.3703 or 435591.18.peg.568) and 435591.18.peg.2863.
- 3-oxooctanoyl-ACP + Proton + Nicotinamide adenine dinucleotide phosphate - reduced <-> (R)-3-hydroxyoctanoyl-ACP + Nicotinamide adenine dinucleotide phosphate in the cytosol. 3-oxoacyl-[acyl-carrier-protein] reductase (n-C8:0) (EC 1.1.1.100, 2.3.1.-, 2.3.1.85), encoded by 435591.18.peg.1525 or 435591.18.peg.571 or 435591.18.peg.2810 or 435591.18.peg.567.
- (R)-3-hydroxyoctanoyl-ACP -> Water + (2E)-octenoyl-ACP in the cytosol. 3-hydroxyacyl-[acyl-carrier-protein] dehydratase (n-C8:0) (EC 2.3.1.-, 2.3.1.85, 2.3.1.86), encoded by 435591.18.peg.2139.
- Proton + Nicotinamide adenine dinucleotide - reduced + (2E)-octenoyl-ACP -> Nicotinamide adenine dinucleotide + Octanoyl-ACP (n-C8:0ACP) in the cytosol. Enoyl-[acyl-carrier-protein] reductase (NADH) (n-C8:0) (EC 2.3.1.-), encoded by 435591.18.peg.3438.
- Proton + Malonyl-[acyl-carrier protein] + Octanoyl-ACP (n-C8:0ACP) -> 3-oxodecanoyl-ACP + Acyl carrier protein + Carbon dioxide in the cytosol. 3-oxoacyl-[acyl-carrier-protein] synthase (n-C10:0) (EC 2.3.1.86), encoded by (435591.18.peg.1526 or 435591.18.peg.2478 or 435591.18.peg.3703 or 435591.18.peg.568) and 435591.18.peg.2863.
- 3-oxodecanoyl-ACP + Proton + Nicotinamide adenine dinucleotide phosphate - reduced <-> (R)-3-hydroxydecanoyl-ACP + Nicotinamide adenine dinucleotide phosphate in the cytosol. 3-oxoacyl-[acyl-carrier-protein] reductase (n-C10:0) (EC 1.1.1.100, 2.3.1.-, 2.3.1.85), encoded by 435591.18.peg.1525 or 435591.18.peg.571 or 435591.18.peg.2810 or 435591.18.peg.567.
- (R)-3-hydroxydecanoyl-ACP -> Water + (2E)-decenoyl-ACP in the cytosol. 3-hydroxyacyl-[acyl-carrier-protein] dehydratase (n-C10:0) (EC 2.3.1.-, 2.3.1.85, 2.3.1.86), encoded by 435591.18.peg.2139.
- Proton + Nicotinamide adenine dinucleotide - reduced + (2E)-decenoyl-ACP -> Decanoyl-ACP (n-C10:0ACP) + Nicotinamide adenine dinucleotide in the cytosol. Enoyl-[acyl-carrier-protein] reductase (NADH) (n-C10:0) (EC 2.3.1.-), encoded by 435591.18.peg.3438.
- Decanoyl-ACP (n-C10:0ACP) + Proton + Malonyl-[acyl-carrier protein] -> 3-oxododecanoyl-ACP + Acyl carrier protein + Carbon dioxide in the cytosol. 3-oxoacyl-[acyl-carrier-protein] synthase (n-C12:0) (EC 2.3.1.86), encoded by (435591.18.peg.1526 or 435591.18.peg.2478 or 435591.18.peg.3703 or 435591.18.peg.568) and 435591.18.peg.2863.
- 3-oxododecanoyl-ACP + Proton + Nicotinamide adenine dinucleotide phosphate - reduced <-> R-3-Hydroxydodecanoyl-ACP + Nicotinamide adenine dinucleotide phosphate in the cytosol. 3-oxoacyl-[acyl-carrier-protein] reductase (n-C12:0) (EC 1.1.1.100, 2.3.1.-, 2.3.1.85), encoded by 435591.18.peg.1525 or 435591.18.peg.571 or 435591.18.peg.2810 or 435591.18.peg.567.
- R-3-Hydroxydodecanoyl-ACP -> Water + (2E)-dodecenoyl-ACP in the cytosol. 3-hydroxyacyl-[acyl-carrier-protein] dehydratase (n-C12:0) (EC 2.3.1.-, 2.3.1.85, 2.3.1.86), encoded by 435591.18.peg.2139.
- Proton + Nicotinamide adenine dinucleotide - reduced + (2E)-dodecenoyl-ACP -> Dodecanoyl-ACP (n-C12:0ACP) + Nicotinamide adenine dinucleotide in the cytosol. Enoyl-[acyl-carrier-protein] reductase (NADH) (n-C12:0) (EC 2.3.1.-), encoded by 435591.18.peg.3438.
- Dodecanoyl-ACP (n-C12:0ACP) + Proton + Malonyl-[acyl-carrier protein] -> 3-oxotetradecanoyl-ACP + Acyl carrier protein + Carbon dioxide in the cytosol. 3-oxoacyl-[acyl-carrier-protein] synthase (n-C14:0) (EC 2.3.1.86), encoded by (435591.18.peg.1526 or 435591.18.peg.2478 or 435591.18.peg.3703 or 435591.18.peg.568) and 435591.18.peg.2863.
- 3-oxotetradecanoyl-ACP + Proton + Nicotinamide adenine dinucleotide phosphate - reduced <-> (R)-3-hydroxytetradecanoyl-ACP + Nicotinamide adenine dinucleotide phosphate in the cytosol. 3-oxoacyl-[acyl-carrier-protein] reductase (n-C14:0) (EC 1.1.1.100, 2.3.1.-, 2.3.1.85), encoded by 435591.18.peg.1525 or 435591.18.peg.571 or 435591.18.peg.2810 or 435591.18.peg.567.
- (R)-3-hydroxytetradecanoyl-ACP -> Water + (2E)-tetradecenoyl-ACP in the cytosol. 3-hydroxyacyl-[acyl-carrier-protein] dehydratase (n-C14:0) (EC 2.3.1.-, 2.3.1.85, 2.3.1.86), encoded by 435591.18.peg.2139.
- Proton + Nicotinamide adenine dinucleotide - reduced + (2E)-tetradecenoyl-ACP -> Myristoyl-ACP (n-C14:0ACP) + Nicotinamide adenine dinucleotide in the cytosol. Enoyl-[acyl-carrier-protein] reductase (NADH) (n-C14:0) (EC 2.3.1.-), encoded by 435591.18.peg.3438.
- Proton + Malonyl-[acyl-carrier protein] + Myristoyl-ACP (n-C14:0ACP) -> 3-oxohexadecanoyl-ACP + Acyl carrier protein + Carbon dioxide in the cytosol. 3-oxoacyl-[acyl-carrier-protein] synthase (n-C16:0) (EC 2.3.1.86), encoded by (435591.18.peg.1526 or 435591.18.peg.2478 or 435591.18.peg.3703 or 435591.18.peg.568) and 435591.18.peg.2863.
- 3-oxohexadecanoyl-ACP + Proton + Nicotinamide adenine dinucleotide phosphate - reduced <-> (R)-3-hydroxypalmitoyl-ACP + Nicotinamide adenine dinucleotide phosphate in the cytosol. 3-oxoacyl-[acyl-carrier-protein] reductase (n-C16:0) (EC 1.1.1.100, 2.3.1.-, 2.3.1.85), encoded by 435591.18.peg.1525 or 435591.18.peg.571 or 435591.18.peg.2810 or 435591.18.peg.567.
- (R)-3-hydroxypalmitoyl-ACP -> Water + (2E)-hexadecenoyl-ACP in the cytosol. 3-hydroxyacyl-[acyl-carrier-protein] dehydratase (n-C16:0) (EC 2.3.1.-, 2.3.1.85, 2.3.1.86), encoded by 435591.18.peg.2139.
- Proton + Nicotinamide adenine dinucleotide - reduced + (2E)-hexadecenoyl-ACP -> Nicotinamide adenine dinucleotide + Palmitoyl-ACP (n-C16:0ACP) in the cytosol. Enoyl-[acyl-carrier-protein] reductase (NADH) (n-C16:0) (EC 1.3.1.9), encoded by 435591.18.peg.3438.
- Proton + Malonyl-[acyl-carrier protein] + Palmitoyl-ACP (n-C16:0ACP) -> 3-oxostearoyl-ACP + Acyl carrier protein + Carbon dioxide in the cytosol. 3-oxoacyl-[acyl-carrier-protein] synthase (n-C18:0) (EC 2.3.1.41), encoded by (435591.18.peg.1526 or 435591.18.peg.2478 or 435591.18.peg.3703 or 435591.18.peg.568) and 435591.18.peg.2863.
- 3-oxostearoyl-ACP + Proton + Nicotinamide adenine dinucleotide phosphate - reduced <-> 3-hydroxyoctodecanoyl-ACP + Nicotinamide adenine dinucleotide phosphate in the cytosol. 3-oxoacyl-[acyl-carrier-protein] reductase (n-C18:0) (EC 1.1.1.100), encoded by 435591.18.peg.1525 or 435591.18.peg.571 or 435591.18.peg.2810 or 435591.18.peg.567.
- 3-hydroxyoctodecanoyl-ACP -> Water + (2E)-octadecenoyl-ACP in the cytosol. 3-hydroxyacyl-[acyl-carrier-protein] dehydratase (n-C18:0) (EC 2.3.1.-, 4.2.1.-, 4.2.1.61), encoded by 435591.18.peg.2139.
- Proton + Nicotinamide adenine dinucleotide - reduced + (2E)-octadecenoyl-ACP -> Nicotinamide adenine dinucleotide + Octadecanoyl-ACP (n-C18:0ACP) in the cytosol. Enoyl-[acyl-carrier-protein] reductase (NADH) (n-C18:0) (EC 1.3.1.9), encoded by 435591.18.peg.3438.
- Acetyl-CoA + D-Glucosamine 1-phosphate -> N-Acetyl-D-glucosamine 1-phosphate + Coenzyme A + Proton in the cytosol. Glucosamine-1-phosphate N-acetyltransferase (EC 2.3.1.157, 2.3.1.4), encoded by 435591.13.1262_5_4.peg.
- N-Acetyl-D-glucosamine 1-phosphate + Proton + UTP -> Diphosphate + UDP-N-acetyl-alpha-D-glucosamine(2-) in the cytosol. UDP-N-Acetylglucosamine Diphosphorylase (EC 2.7.7.23), encoded by 435591.13.1262_5_4.peg.
- UDP-N-acetyl-alpha-D-glucosamine(2-) <-> UDP-N-acetyl-D-mannosamine in the cytosol. UDP-N-acetylglucosamine 2-epimerase (EC 5.1.3.14), encoded by 435591.18.peg.1612 or 435591.18.peg.40 or 435591.18.peg.575 or 435591.18.peg.3909.
- UDP-N-acetyl-alpha-D-glucosamine(2-) + Undecaprenyl phosphate -> UMP + Undecaprenyl diphospho-N-acetyl-glucosamine in the cytosol. UDP-N-acetylglucosamine:undecaprenylphosphate N-acetylglucosamine -1-phosphate transferase, encoded by 435591.18.peg.15 or 435591.18.peg.3291 or 435591.18.peg.1631 or 435591.18.peg.300 or 435591.18.peg.1449 or 435591.18.peg.2262.
- UDP-N-acetyl-alpha-D-glucosamine(2-) + Undecaprenyl-diphospho-N-acetylmuramoyl-L-alanyl-D-glutamyl-meso-2,6-diaminopimeloyl-D-alanyl-D-alanine -> Proton + Undecaprenyl-diphospho-N-acetylmuramoyl-(N-acetylglucosamine)-L-ala-D-glu-meso-2,6-diaminopimeloyl-D-ala-D-ala + UDP in the cytosol. UDP-N-acetylglucosamine-N-acetylmuramyl-(pentapeptide)pyrophosphoryl-undecaprenol N-acetylglucosamine transferase (EC 2.4.1.227), encoded by 435591.18.peg.2525.
- D-Glutamate <-> L-glutamate in the cytosol. Glutamate racemase (EC 5.1.1.3), encoded by 435591.13.3660.peg.
- GDP + Proton + D-Mannose 1-phosphate -> GDP-alpha-D-mannose(2-) + Hydrogenphosphate in the cytosol. Mannose-1-Phosphate Guanylyltransferase (GDP) (EC 2.7.7.22), encoded by 435591.18.peg.2240 or 435591.18.peg.3274 or 435591.18.peg.3362.
- GDP-alpha-D-mannose(2-) -> GDP-4-dehydro-6-deoxy-alpha-D-mannose(2-) + Water in the cytosol. GDP-D-Mannose Dehydratase (EC 4.2.1.47), encoded by 435591.18.peg.655.
- D-Glucosamine 1-phosphate <-> D-Glucosamine 6-phosphate in the cytosol. Phosphoglucosamine mutase (EC 5.4.2.10), encoded by 435591.13.1683_3.peg.
- Proton + Nicotinamide adenine dinucleotide phosphate - reduced + UDP-N-acetyl-3-O-(1-carboxyvinyl)-D-glucosamine -> Nicotinamide adenine dinucleotide phosphate + UDP-N-acetylmuramate in the cytosol. UDP-N-acetylenolpyruvoylglucosamine reductase (EC 1.3.1.98), encoded by 435591.18.peg.1177.
- L-alanine + ATP-energy + UDP-N-acetylmuramate -> ADP + Proton + Hydrogenphosphate + UDP-N-acetylmuramoyl-L-alanine in the cytosol. UDP-N-acetylmuramoyl-L-alanine synthetase (EC 6.3.2.8), encoded by 435591.18.peg.2524.
- ATP-energy + D-Glutamate + UDP-N-acetylmuramoyl-L-alanine -> ADP + Proton + Hydrogenphosphate + UDP-N-acetylmuramoyl-L-alanyl-D-glutamate in the cytosol. UDP-N-acetylmuramoyl-L-alanyl-D-glutamate synthetase (EC 6.3.2.9), encoded by 435591.18.peg.2527.
- Meso-2,6-Diaminoheptanedioate + ATP-energy + UDP-N-acetylmuramoyl-L-alanyl-D-glutamate -> ADP + Proton + Hydrogenphosphate + UDP-N-acetylmuramoyl-L-alanyl-D-gamma-glutamyl-meso-2,6-diaminopimelate in the cytosol. UDP-N-acetylmuramoyl-L-alanyl-D-glutamyl-meso-2,6-diaminopimelate synthetase (EC 6.3.2.13), encoded by 435591.18.peg.2529.
- D-Alanyl-D-alanine + ATP-energy + UDP-N-acetylmuramoyl-L-alanyl-D-gamma-glutamyl-meso-2,6-diaminopimelate -> ADP + Proton + Hydrogenphosphate + UDP-N-acetylmuramoyl-L-alanyl-D-glutamyl-meso-2,6-diaminopimeloyl-D-alanyl-D-alanine in the cytosol. UDP-N-acetylmuramoyl-L-alanyl-D-glutamyl-meso-2,6-diaminopimeloyl-D-alanyl-D-alanine synthetase (EC 6.3.2.10), encoded by 435591.18.peg.3421 or 435591.18.peg.3439.
- Undecaprenyl phosphate + UDP-N-acetylmuramoyl-L-alanyl-D-glutamyl-meso-2,6-diaminopimeloyl-D-alanyl-D-alanine -> Undecaprenyl-diphospho-N-acetylmuramoyl-L-alanyl-D-glutamyl-meso-2,6-diaminopimeloyl-D-alanyl-D-alanine + UMP in the cytosol. Phospho-N-acetylmuramoyl-pentapeptide-transferase (meso-2,6-diaminopimelate) (EC 2.7.8.13), encoded by 435591.18.peg.2528.
- Water + Undecaprenyl diphosphate -> Proton + Hydrogenphosphate + Undecaprenyl phosphate in the cytosol. Undecaprenyl-diphosphatase, encoded by 435591.18.peg.2447.
- DTTP + D-Glucose 1-phosphate + Proton -> DTDP-glucose(2-) + Diphosphate in the cytosol. Glucose-1-Phosphate Thymidylyltransferase (EC 2.7.7.24), encoded by 435591.18.peg.653.
- DTDP-glucose(2-) -> DTDP-4-dehydro-6-deoxy-alpha-D-glucose(2-) + Water in the cytosol. DTDPglucose 4, 6-Dehydratase (EC 4.2.1.46), encoded by 435591.18.peg.1867 or 435591.18.peg.1082 or 435591.18.peg.3905 or 435591.18.peg.3698 or 435591.18.peg.3688.
- DTDP-4-dehydro-6-deoxy-alpha-D-glucose(2-) -> DTDP-4-dehydro-6-deoxy-L-mannose(2-) in the cytosol. DTDP-4-Dehydrorhamnose 3, 5-Epimerase (EC 5.1.3.13), encoded by 435591.18.peg.1866.
- Water + 1D-myo-inositol 1-phosphate(2-) -> Myo-inositol + Hydrogenphosphate in the cytosol. Myo-Inositol 1-Phosphatase (EC 3.1.3.25), encoded by 435591.18.peg.2704.
- D-Glucose 1-phosphate + Proton + UTP -> Diphosphate + UDPglucose in the cytosol. UTP-glucose-1-phosphate uridylyltransferase (irreversible) (EC 2.7.7.64, 2.7.7.9), no gene assigned.